# Metabolic pathways - Serratia sp. FS14 (part 3 of 10)
KEGG pathway serf01100
Organism: Serratia sp. FS14 (Prokaryotes > Bacteria > Enterobacteria > Serratia)
Derived from the reference map by orthology, which does not show that the pathway is active here.

Riboflavin biosynthesis, plants and bacteria, GTP => riboflavin/FMN/FAD (module M00125, complete in this genome)
6. 5-Amino-6-(1-D-ribitylamino)uracil + L-3,4-Dihydroxybutan-2-one 4-phosphate <=> 6,7-Dimethyl-8-(D-ribityl)lumazine. 5-Amino-6-(1-D-ribitylamino)uracil + L-3,4-Dihydroxybutan-2-one 4-phosphate <=> 6,7-Dimethyl-8-(D-ribityl)lumazine + 2 H2O + Orthophosphate (R04457, EC 2.5.1.78). Catalysed by 6,7-dimethyl-8-ribityllumazine synthase: ribH (L085_23470).
7. 6,7-Dimethyl-8-(D-ribityl)lumazine <=> Riboflavin. 2 6,7-Dimethyl-8-(D-ribityl)lumazine <=> Riboflavin + 5-Amino-6-(1-D-ribitylamino)uracil (R00066, EC 2.5.1.9). Catalysed by riboflavin synthase: L085_17665.
8. Riboflavin <=> FMN. ATP + Riboflavin <=> ADP + FMN (R00549, EC 2.7.1.26). Catalysed by riboflavin kinase / FMN adenylyltransferase: L085_00815.
9. FMN <=> FAD. ATP + FMN <=> Diphosphate + FAD (R00161, EC 2.7.7.2). Catalysed by riboflavin kinase / FMN adenylyltransferase: L085_00815.

Ubiquinone biosynthesis, prokaryotes, chorismate (+ polyprenyl-PP) => ubiquinol (module M00117, complete in this genome)
1. Chorismate <=> 4-Hydroxybenzoate. 4-Hydroxybenzoate + Pyruvate <=> Chorismate (R01302, EC 4.1.3.40). Catalysed by chorismate lyase: ubiC (L085_06060).
2. 4-Hydroxybenzoate + all-trans-Polyprenyl diphosphate <=> 4-Hydroxy-3-polyprenylbenzoate. all-trans-Polyprenyl diphosphate + 4-Hydroxybenzoate <=> 4-Hydroxy-3-polyprenylbenzoate + Diphosphate (R05000, EC 2.5.1.39). Catalysed by 4-hydroxybenzoate polyprenyltransferase: ubiA (L085_06065).
3. 4-Hydroxy-3-polyprenylbenzoate <=> 2-Polyprenylphenol. 2-Polyprenylphenol + CO2 <=> 4-Hydroxy-3-polyprenylbenzoate (R04985, EC 4.1.1.98). Catalysed by 4-hydroxy-3-polyprenylbenzoate decarboxylase: L085_05675; flavin prenyltransferase: L085_01355, L085_11470.
4. 2-Polyprenylphenol <=> 2-Polyprenyl-6-hydroxyphenol. 2-Polyprenylphenol + NADPH + H+ + Oxygen <=> 2-Polyprenyl-6-hydroxyphenol + NADP+ + H2O (R08768, EC 1.14.13.240). Catalysed by 2-polyprenylphenol 6-hydroxylase: L085_08355.
5. 2-Polyprenyl-6-hydroxyphenol <=> 2-Polyprenyl-6-methoxyphenol. 2-Polyprenyl-6-hydroxyphenol + S-Adenosyl-L-methionine <=> 2-Polyprenyl-6-methoxyphenol + S-Adenosyl-L-homocysteine (R08769, EC 2.1.1.222). Catalysed by 2-polyprenyl-6-hydroxyphenyl methylase / 3-demethylubiquinone-9 3-methyltransferase: L085_11795.
6. 2-Polyprenyl-6-methoxyphenol <=> 2-Methoxy-6-all-trans-polyprenyl-1,4-benzoquinol. 2-Polyprenyl-6-methoxyphenol + Oxygen <=> 2-Methoxy-6-all-trans-polyprenyl-1,4-benzoquinol + H2O (R12658, EC 1.14.13.-). Catalysed by 2-octaprenyl-6-methoxyphenol hydroxylase: L085_08350.
7. 2-Methoxy-6-all-trans-polyprenyl-1,4-benzoquinol <=> 5-Methoxy-2-methyl-3-(all-trans-polyprenyl)benzene-1,4-diol. S-Adenosyl-L-methionine + 2-Methoxy-6-all-trans-polyprenyl-1,4-benzoquinol <=> S-Adenosyl-L-homocysteine + 5-Methoxy-2-methyl-3-(all-trans-polyprenyl)benzene-1,4-diol (R09737, EC 2.1.1.201). Catalysed by demethylmenaquinone methyltransferase / 2-methoxy-6-polyprenyl-1,4-benzoquinol methylase: ubiE (L085_05625).
8. 5-Methoxy-2-methyl-3-(all-trans-polyprenyl)benzene-1,4-diol <=> 3-Demethylubiquinol. 5-Methoxy-2-methyl-3-(all-trans-polyprenyl)benzene-1,4-diol + Reduced acceptor + Oxygen <=> 3-Demethylubiquinol + Acceptor + H2O (R12067, EC 1.14.99.60). Catalysed by 3-demethoxyubiquinol 3-hydroxylase: ubiF (L085_22500).
9. 3-Demethylubiquinol <=> Ubiquinol. S-Adenosyl-L-methionine + 3-Demethylubiquinol <=> S-Adenosyl-L-homocysteine + Ubiquinol (R12657, EC 2.1.1.64). Catalysed by 2-polyprenyl-6-hydroxyphenyl methylase / 3-demethylubiquinone-9 3-methyltransferase: L085_11795.

C5 isoprenoid biosynthesis, non-mevalonate pathway (module M00096, complete in this genome)
1. D-Glyceraldehyde 3-phosphate + Pyruvate <=> 1-Deoxy-D-xylulose 5-phosphate. Pyruvate + D-Glyceraldehyde 3-phosphate <=> 1-Deoxy-D-xylulose 5-phosphate + CO2 (R05636, EC 2.2.1.7). Catalysed by 1-deoxy-D-xylulose-5-phosphate synthase: L085_13545, L085_23445.
2. 1-Deoxy-D-xylulose 5-phosphate <=> 2-C-Methyl-D-erythritol 4-phosphate. 2-C-Methyl-D-erythritol 4-phosphate + NADP+ <=> 1-Deoxy-D-xylulose 5-phosphate + NADPH + H+ (R05688, EC 1.1.1.267). Catalysed by 1-deoxy-D-xylulose-5-phosphate reductoisomerase: L085_09165.
3. 2-C-Methyl-D-erythritol 4-phosphate <=> 4-(Cytidine 5'-diphospho)-2-C-methyl-D-erythritol. 2-C-Methyl-D-erythritol 4-phosphate + CTP <=> 4-(Cytidine 5'-diphospho)-2-C-methyl-D-erythritol + Diphosphate (R05633, EC 2.7.7.60). Catalysed by 2-C-methyl-D-erythritol 4-phosphate cytidylyltransferase: L085_00235.
4. 4-(Cytidine 5'-diphospho)-2-C-methyl-D-erythritol <=> 2-Phospho-4-(cytidine 5'-diphospho)-2-C-methyl-D-erythritol. 4-(Cytidine 5'-diphospho)-2-C-methyl-D-erythritol + ATP <=> 2-Phospho-4-(cytidine 5'-diphospho)-2-C-methyl-D-erythritol + ADP (R05634, EC 2.7.1.148). Catalysed by 4-diphosphocytidyl-2-C-methyl-D-erythritol kinase: L085_18715.
5. 2-Phospho-4-(cytidine 5'-diphospho)-2-C-methyl-D-erythritol <=> 2-C-Methyl-D-erythritol 2,4-cyclodiphosphate. 2-Phospho-4-(cytidine 5'-diphospho)-2-C-methyl-D-erythritol <=> 2-C-Methyl-D-erythritol 2,4-cyclodiphosphate + CMP (R05637, EC 4.6.1.12). Catalysed by 2-C-methyl-D-erythritol 2,4-cyclodiphosphate synthase: ispF (L085_00230).
6. 2-C-Methyl-D-erythritol 2,4-cyclodiphosphate <=> 1-Hydroxy-2-methyl-2-butenyl 4-diphosphate. 2-C-Methyl-D-erythritol 2,4-cyclodiphosphate + 2 Reduced ferredoxin <=> 1-Hydroxy-2-methyl-2-butenyl 4-diphosphate + H2O + 2 Oxidized ferredoxin (R08689, EC 1.17.7.1). Catalysed by (E)-4-hydroxy-3-methylbut-2-enyl-diphosphate synthase: ispG (L085_10025). Alternatively: 1-Hydroxy-2-methyl-2-butenyl 4-diphosphate + H2O + Oxidized flavodoxin <=> 2-C-Methyl-D-erythritol 2,4-cyclodiphosphate + Reduced flavodoxin (R10859, EC 1.17.7.3). Catalysed by (E)-4-hydroxy-3-methylbut-2-enyl-diphosphate synthase: ispG.
7. 1-Hydroxy-2-methyl-2-butenyl 4-diphosphate <=> Isopentenyl diphosphate. 1-Hydroxy-2-methyl-2-butenyl 4-diphosphate + 2 Reduced ferredoxin + 2 H+ <=> Isopentenyl diphosphate + 2 Oxidized ferredoxin + H2O (R05884, EC 1.17.7.4). Catalysed by 4-hydroxy-3-methylbut-2-en-1-yl diphosphate reductase: ispH (L085_00795).
8. Isopentenyl diphosphate <=> Dimethylallyl diphosphate (R01123, EC 5.3.3.2). Catalysed by isopentenyl-diphosphate Delta-isomerase: L085_01340, L085_13550.

Phenylacetate degradation, phenylaxetate => acetyl-CoA/succinyl-CoA (module M00878, complete in this genome)
1. Phenylacetic acid <=> Phenylacetyl-CoA. ATP + Phenylacetic acid + CoA <=> AMP + Diphosphate + Phenylacetyl-CoA (R02539, EC 6.2.1.30). Catalysed by phenylacetate-CoA ligase: L085_13110.
2. Phenylacetyl-CoA <=> 2-(1,2-Epoxy-1,2-dihydrophenyl)acetyl-CoA. Phenylacetyl-CoA + Oxygen + NADPH + H+ <=> 2-(1,2-Epoxy-1,2-dihydrophenyl)acetyl-CoA + H2O + NADP+ (R09838, EC 1.14.13.149). Catalysed by ring-1,2-phenylacetyl-CoA epoxidase subunit PaaA: paaA (L085_13160); ring-1,2-phenylacetyl-CoA epoxidase subunit PaaB: paaB (L085_13155); ring-1,2-phenylacetyl-CoA epoxidase subunit PaaC: L085_13150; ring-1,2-phenylacetyl-CoA epoxidase subunit PaaD: L085_13145; ring-1,2-phenylacetyl-CoA epoxidase subunit PaaE: L085_13140.
3. 2-(1,2-Epoxy-1,2-dihydrophenyl)acetyl-CoA <=> 2-Oxepin-2(3H)-ylideneacetyl-CoA (R09837, EC 5.3.3.18). Catalysed by 2-(1,2-epoxy-1,2-dihydrophenyl)acetyl-CoA isomerase: L085_13130.
4. 2-Oxepin-2(3H)-ylideneacetyl-CoA <=> 3-Oxo-5,6-dehydrosuberyl-CoA semialdehyde. 2-Oxepin-2(3H)-ylideneacetyl-CoA + H2O <=> 3-Oxo-5,6-dehydrosuberyl-CoA semialdehyde (R09836, EC 3.3.2.12). Catalysed by oxepin-CoA hydrolase / 3-oxo-5,6-dehydrosuberyl-CoA semialdehyde dehydrogenase: L085_13165.
5. 3-Oxo-5,6-dehydrosuberyl-CoA semialdehyde <=> 3-Oxo-5,6-dehydrosuberyl-CoA. 3-Oxo-5,6-dehydrosuberyl-CoA semialdehyde + NADP+ + H2O <=> 3-Oxo-5,6-dehydrosuberyl-CoA + NADPH + H+ (R09820, EC 1.2.1.91). Catalysed by oxepin-CoA hydrolase / 3-oxo-5,6-dehydrosuberyl-CoA semialdehyde dehydrogenase: L085_13165.
6. 3-Oxo-5,6-dehydrosuberyl-CoA <=> 5-Carboxy-2-pentenoyl-CoA. 3-Oxo-5,6-dehydrosuberyl-CoA + CoA <=> 5-Carboxy-2-pentenoyl-CoA + Acetyl-CoA (R09839, EC 2.3.1.223). Catalysed by 3-oxo-5,6-didehydrosuberyl-CoA/3-oxoadipyl-CoA thiolase: L085_13115; 2-(1,2-epoxy-1,2-dihydrophenyl)acetyl-CoA isomerase: L085_13130.
7. 5-Carboxy-2-pentenoyl-CoA <=> (3S)-3-Hydroxyadipyl-CoA. 5-Carboxy-2-pentenoyl-CoA + H2O <=> (3S)-3-Hydroxyadipyl-CoA (R06942, EC 4.2.1.17). Catalysed by enoyl-CoA hydratase: L085_13135; 3-hydroxyacyl-CoA dehydrogenase / enoyl-CoA hydratase / 3-hydroxybutyryl-CoA epimerase: fadJ; 3-hydroxyacyl-CoA dehydrogenase / enoyl-CoA hydratase / 3-hydroxybutyryl-CoA epimerase / enoyl-CoA isomerase: fadB.
8. (3S)-3-Hydroxyadipyl-CoA <=> 3-Oxoadipyl-CoA. (3S)-3-Hydroxyadipyl-CoA + NAD+ <=> 3-Oxoadipyl-CoA + NADH + H+ (R06941, EC 1.1.1.157, 1.1.1.35). Catalysed by 3-hydroxybutyryl-CoA dehydrogenase: L085_01400, L085_13125, L085_19570; 3-hydroxyacyl-CoA dehydrogenase / enoyl-CoA hydratase / 3-hydroxybutyryl-CoA epimerase: fadJ; 3-hydroxyacyl-CoA dehydrogenase / enoyl-CoA hydratase / 3-hydroxybutyryl-CoA epimerase / enoyl-CoA isomerase: fadB.
9. 3-Oxoadipyl-CoA <=> Succinyl-CoA. Succinyl-CoA + Acetyl-CoA <=> CoA + 3-Oxoadipyl-CoA (R00829, EC 2.3.1.16, 2.3.1.174). Catalysed by acetyl-CoA acyltransferase: fadA, fadI; 3-oxo-5,6-didehydrosuberyl-CoA/3-oxoadipyl-CoA thiolase: L085_13115.

Thiamine biosynthesis, prokaryotes, AIR (+ DXP/tyrosine) => TMP/TPP (module M00127, complete in this genome)
1. Sulfur-carrier protein <=> Adenylyl-[sulfur-carrier protein]. Sulfur-carrier protein + ATP <=> Adenylyl-[sulfur-carrier protein] + Diphosphate (R07459, EC 2.7.7.73). Catalysed by sulfur carrier protein ThiS adenylyltransferase: L085_05825.
2. Adenylyl-[sulfur-carrier protein] <=> Thiocarboxy-[sulfur-carrier protein]. [Enzyme]-S-sulfanylcysteine + Adenylyl-[sulfur-carrier protein] + Reduced acceptor <=> AMP + Thiocarboxy-[sulfur-carrier protein] + [Enzyme]-cysteine + Acceptor (R07461, EC 2.8.1.4). Catalysed by tRNA uracil 4-sulfurtransferase: L085_23430.
3. New starting compound: L-Tyrosine <=> Iminoglycine. L-Tyrosine + S-Adenosyl-L-methionine + Reduced acceptor <=> Iminoglycine + 4-Cresol + 5'-Deoxyadenosine + L-Methionine + Acceptor (R10246, EC 4.1.99.19). Catalysed by 2-iminoacetate synthase: thiH (L085_05810).
4. 1-Deoxy-D-xylulose 5-phosphate + Iminoglycine + Thiocarboxy-[sulfur-carrier protein] <=> 2-[(2R,5Z)-2-Carboxy-4-methylthiazol-5(2H)-ylidene]ethyl phosphate. 1-Deoxy-D-xylulose 5-phosphate + Iminoglycine + Thiocarboxy-[sulfur-carrier protein] <=> 2-[(2R,5Z)-2-Carboxy-4-methylthiazol-5(2H)-ylidene]ethyl phosphate + Sulfur-carrier protein + 2 H2O (R10247, EC 2.8.1.10). Catalysed by thiazole synthase: thiG (L085_05815).
5. 2-[(2R,5Z)-2-Carboxy-4-methylthiazol-5(2H)-ylidene]ethyl phosphate <=> 2-(2-Carboxy-4-methylthiazol-5-yl)ethyl phosphate. Reaction R09977. No gene is listed for this step.
6. New starting compound: Aminoimidazole ribotide <=> 4-Amino-2-methyl-5-(phosphooxymethyl)pyrimidine. Aminoimidazole ribotide + S-Adenosyl-L-methionine <=> 4-Amino-2-methyl-5-(phosphooxymethyl)pyrimidine + 5'-Deoxyadenosine + L-Methionine + Formate + CO (R03472, EC 4.1.99.17). Catalysed by phosphomethylpyrimidine synthase: L085_05835.
7. 4-Amino-2-methyl-5-(phosphooxymethyl)pyrimidine <=> 4-Amino-5-hydroxymethyl-2-methylpyrimidine diphosphate. ATP + 4-Amino-2-methyl-5-(phosphooxymethyl)pyrimidine <=> ADP + 4-Amino-5-hydroxymethyl-2-methylpyrimidine diphosphate (R04509, EC 2.7.4.7). Catalysed by hydroxymethylpyrimidine/phosphomethylpyrimidine kinase: L085_10190.
8. 4-Amino-5-hydroxymethyl-2-methylpyrimidine diphosphate + 2-(2-Carboxy-4-methylthiazol-5-yl)ethyl phosphate <=> Thiamin monophosphate. 4-Amino-5-hydroxymethyl-2-methylpyrimidine diphosphate + 2-(2-Carboxy-4-methylthiazol-5-yl)ethyl phosphate <=> Thiamin monophosphate + Diphosphate + CO2 (R10712, EC 2.5.1.3). Catalysed by thiamine-phosphate pyrophosphorylase: L085_05830.
9. Thiamin monophosphate <=> Thiamin diphosphate. ATP + Thiamin monophosphate <=> ADP + Thiamin diphosphate (R00617, EC 2.7.4.16). Catalysed by thiamine-monophosphate kinase: L085_23460.

Deoxyribonucleotide biosynthesis, ADP/GDP/CDP/UDP => dATP/dGTP/dCTP/dUTP (module M00053, complete in this genome)
1. ADP <=> dADP. dADP + Thioredoxin disulfide + H2O <=> Thioredoxin + ADP (R02017, EC 1.17.4.1). Catalysed by ribonucleoside-diphosphate reductase alpha chain: L085_09455, L085_11790; ribonucleoside-diphosphate reductase beta chain: nrdF (L085_09450), nrdB (L085_11785).
2. dADP <=> dATP. ATP + dADP <=> ADP + dATP (R01137, EC 2.7.4.6). Catalysed by nucleoside-diphosphate kinase: ndk (L085_10005).
3. New starting compound: GDP <=> dGDP. dGDP + Thioredoxin disulfide + H2O <=> GDP + Thioredoxin (R02019, EC 1.17.4.1). Catalysed by ribonucleoside-diphosphate reductase alpha chain: L085_09455, L085_11790; ribonucleoside-diphosphate reductase beta chain: nrdF, nrdB.
4. dGDP <=> dGTP. ATP + dGDP <=> ADP + dGTP (R01857, EC 2.7.4.6). Catalysed by nucleoside-diphosphate kinase: ndk.
5. New starting compound: CDP <=> dCDP. dCDP + Thioredoxin disulfide + H2O <=> Thioredoxin + CDP (R02024, EC 1.17.4.1). Catalysed by ribonucleoside-diphosphate reductase alpha chain: L085_09455, L085_11790; ribonucleoside-diphosphate reductase beta chain: nrdF, nrdB.
6. dCDP <=> dCTP. ATP + dCDP <=> ADP + dCTP (R02326, EC 2.7.4.6). Catalysed by nucleoside-diphosphate kinase: ndk.
7. New starting compound: UDP <=> dUDP. dUDP + Thioredoxin disulfide + H2O <=> Thioredoxin + UDP (R02018, EC 1.17.4.1). Catalysed by ribonucleoside-diphosphate reductase alpha chain: L085_09455, L085_11790; ribonucleoside-diphosphate reductase beta chain: nrdF, nrdB.
8. dUDP <=> dUTP. ATP + dUDP <=> ADP + dUTP (R02331, EC 2.7.4.6). Catalysed by nucleoside-diphosphate kinase: ndk.

Gluconeogenesis, oxaloacetate => fructose-6P (module M00003, complete in this genome)
1. Oxaloacetate <=> Phosphoenolpyruvate. ATP + Oxaloacetate <=> ADP + Phosphoenolpyruvate + CO2 (R00341, EC 4.1.1.49). Catalysed by phosphoenolpyruvate carboxykinase (ATP): L085_03120, L085_18205.
2. Phosphoenolpyruvate <=> 2-Phospho-D-glycerate. Reaction R00658 (eno, L085_16555), as in step 9 of module M00001.
3. 2-Phospho-D-glycerate <=> 3-Phospho-D-glycerate. Reaction R01518 (L085_22170, L085_04035, L085_00910), as in step 8 of module M00001.
4. 3-Phospho-D-glycerate <=> 3-Phospho-D-glyceroyl phosphate. Reaction R01512 (pgk), as in step 7 of module M00001.
5. 3-Phospho-D-glyceroyl phosphate <=> D-Glyceraldehyde 3-phosphate. Reaction R01061 (L085_12755, gapA), as in step 6 of module M00001.
6. D-Glyceraldehyde 3-phosphate <=> Glycerone phosphate. Reaction R01015 (tpiA), as in step 5 of module M00001.
7. Glycerone phosphate + D-Glyceraldehyde 3-phosphate <=> D-Fructose 1,6-bisphosphate. Reaction R01068 (L085_08265, L085_10235), as in step 4 of module M00001.
8. D-Fructose 1,6-bisphosphate <=> D-Fructose 6-phosphate. D-Fructose 1,6-bisphosphate + H2O <=> D-Fructose 6-phosphate + Orthophosphate (R00762, EC 3.1.3.11). Catalysed by fructose-1,6-bisphosphatase II: glpX (L085_03925); fructose-1,6-bisphosphatase I: L085_02055.

Siroheme biosynthesis, glutamyl-tRNA => siroheme (module M00846, complete in this genome)
1. L-Glutamyl-tRNA(Glu) <=> (S)-4-Amino-5-oxopentanoate. Reaction R04109 (hemA), as in step 2 of module M00121.
2. (S)-4-Amino-5-oxopentanoate <=> 5-Aminolevulinate. Reaction R02272 (L085_00415), as in step 3 of module M00121.
3. 5-Aminolevulinate <=> Porphobilinogen. Reaction R00036 (L085_05660), as in step 4 of module M00121.
4. Porphobilinogen <=> Hydroxymethylbilane. Reaction R00084 (hemC), as in step 5 of module M00121.
5. Hydroxymethylbilane <=> Uroporphyrinogen III. Reaction R03165 (hemD), as in step 6 of module M00121.
6. Uroporphyrinogen III <=> Precorrin 2. 2 S-Adenosyl-L-methionine + Uroporphyrinogen III <=> 2 S-Adenosyl-L-homocysteine + Precorrin 2 (R03194, EC 2.1.1.107). Catalysed by uroporphyrin-III C-methyltransferase / precorrin-2 dehydrogenase / sirohydrochlorin ferrochelatase: L085_00280, cysG (L085_03025); uroporphyrin-III C-methyltransferase: L085_05295.
7. Precorrin 2 <=> Sirohydrochlorin. Precorrin 2 + NAD+ <=> Sirohydrochlorin + NADH + H+ (R03947, EC 1.3.1.76). Catalysed by uroporphyrin-III C-methyltransferase / precorrin-2 dehydrogenase / sirohydrochlorin ferrochelatase: L085_00280, cysG.
8. Sirohydrochlorin <=> Siroheme. Siroheme + 2 H+ <=> Fe2+ + Sirohydrochlorin (R02864, EC 4.99.1.4). Catalysed by uroporphyrin-III C-methyltransferase / precorrin-2 dehydrogenase / sirohydrochlorin ferrochelatase: L085_00280, cysG.

Ubiquinone biosynthesis, O2-independent, prokaryotes, chorismate (+ polyprenyl-PP) => ubiquinol (module M00989, complete in this genome)
1. Chorismate <=> 4-Hydroxybenzoate. Reaction R01302 (ubiC), as in step 1 of module M00117.
2. 4-Hydroxybenzoate + all-trans-Polyprenyl diphosphate <=> 4-Hydroxy-3-polyprenylbenzoate. Reaction R05000 (ubiA), as in step 2 of module M00117.
3. 4-Hydroxy-3-polyprenylbenzoate <=> 2-Polyprenylphenol. Reaction R04985 (L085_05675, L085_01355, L085_11470), as in step 3 of module M00117.
4. 2-Polyprenylphenol <=> 2-Polyprenyl-6-hydroxyphenol. 2-Polyprenylphenol + Prephenate + Acceptor <=> 2-Polyprenyl-6-hydroxyphenol + Phenylpyruvate + CO2 + Reduced acceptor (R13439, EC 1.97.1.15). Catalysed by 2-(all-trans-polyprenyl)phenol 6-hydroxylase (prephenate) UbiU: L085_01850; 2-(all-trans-polyprenyl)phenol 6-hydroxylase (prephenate) UbiV: L085_01855.
5. 2-Polyprenyl-6-hydroxyphenol <=> 2-Polyprenyl-6-methoxyphenol. Reaction R08769 (L085_11795), as in step 5 of module M00117.
6. 2-Polyprenyl-6-methoxyphenol <=> 2-Methoxy-6-all-trans-polyprenyl-1,4-benzoquinol. 2-Polyprenyl-6-methoxyphenol + Prephenate + Acceptor <=> 2-Methoxy-6-all-trans-polyprenyl-1,4-benzoquinol + Phenylpyruvate + CO2 + Reduced acceptor (R13440, EC 1.97.1.15). Catalysed by 2-(all-trans-polyprenyl)phenol 6-hydroxylase (prephenate) UbiU: L085_01850; 2-(all-trans-polyprenyl)phenol 6-hydroxylase (prephenate) UbiV: L085_01855.
7. 2-Methoxy-6-all-trans-polyprenyl-1,4-benzoquinol <=> 5-Methoxy-2-methyl-3-(all-trans-polyprenyl)benzene-1,4-diol. Reaction R09737 (ubiE), as in step 7 of module M00117.
8. 5-Methoxy-2-methyl-3-(all-trans-polyprenyl)benzene-1,4-diol <=> 3-Demethylubiquinol. 5-Methoxy-2-methyl-3-(all-trans-polyprenyl)benzene-1,4-diol + Prephenate + Acceptor <=> 3-Demethylubiquinol + Phenylpyruvate + CO2 + Reduced acceptor (R13441, EC 1.97.1.15). Catalysed by 2-(all-trans-polyprenyl)phenol 6-hydroxylase (prephenate) UbiU: L085_01850; 2-(all-trans-polyprenyl)phenol 6-hydroxylase (prephenate) UbiV: L085_01855.
9. 3-Demethylubiquinol <=> Ubiquinol. Reaction R12657 (L085_11795), as in step 9 of module M00117.

PreQ1 biosynthesis, GTP => 7-Aminomethyl-7-deazaguanine (module M00988, complete in this genome)
1. GTP <=> Formamidopyrimidine nucleoside triphosphate. Reaction R00428 (folE, L085_15620), as in step 1 of module M00126.
2. Formamidopyrimidine nucleoside triphosphate <=> 2,5-Diaminopyrimidine nucleoside triphosphate. Reaction R05046 (folE, L085_15620), as in step 2 of module M00126.
3. 2,5-Diaminopyrimidine nucleoside triphosphate <=> 2,5-Diamino-6-(5'-triphosphoryl-3',4'-trihydroxy-2'-oxopentyl)-amino-4-oxopyrimidine. Reaction R05048 (folE, L085_15620), as in step 3 of module M00126.
4. 2,5-Diamino-6-(5'-triphosphoryl-3',4'-trihydroxy-2'-oxopentyl)-amino-4-oxopyrimidine <=> 7,8-Dihydroneopterin 3'-triphosphate. Reaction R04639 (folE, L085_15620), as in step 4 of module M00126.
5. 7,8-Dihydroneopterin 3'-triphosphate <=> 6-Carboxy-5,6,7,8-tetrahydropterin. 7,8-Dihydroneopterin 3'-triphosphate + H2O <=> 6-Carboxy-5,6,7,8-tetrahydropterin + Acetaldehyde + Triphosphate (R09959, EC 4.1.2.50). Catalysed by 6-pyruvoyltetrahydropterin/6-carboxytetrahydropterin synthase: L085_00305.
6. 6-Carboxy-5,6,7,8-tetrahydropterin <=> 7-Carboxy-7-carbaguanine. 6-Carboxy-5,6,7,8-tetrahydropterin <=> 7-Carboxy-7-carbaguanine + Ammonia (R10002, EC 4.3.99.3). Catalysed by 7-carboxy-7-deazaguanine synthase: L085_00310.
7. 7-Carboxy-7-carbaguanine <=> 7-Cyano-7-carbaguanine. 2 ATP + Ammonia + 7-Carboxy-7-carbaguanine <=> 2 AMP + 2 Diphosphate + 7-Cyano-7-carbaguanine (R09978, EC 6.3.4.20). Catalysed by 7-cyano-7-deazaguanine synthase: L085_23325.
8. 7-Cyano-7-carbaguanine <=> 7-Aminomethyl-7-carbaguanine. 7-Aminomethyl-7-carbaguanine + 2 NADP+ <=> 7-Cyano-7-carbaguanine + 2 NADPH + 2 H+ (R07605, EC 1.7.1.13). Catalysed by 7-cyano-7-deazaguanine reductase: queF (L085_07245), queF (L085_09085).

Methylcitrate cycle (module M00982, complete in this genome)
1. Oxaloacetate + Propanoyl-CoA <=> 2-Methylcitrate. 2-Methylcitrate + CoA <=> Propanoyl-CoA + Oxaloacetate + H2O (R00931, EC 2.3.3.5). Catalysed by 2-methylcitrate synthase: L085_21245.
2. 2-Methylcitrate <=> 2-Methyl-trans-aconitate. Reaction R11263. No gene is listed for this step.
3. 2-Methyl-trans-aconitate <=> (Z)-But-2-ene-1,2,3-tricarboxylate. Reaction R11264. No gene is listed for this step.
* Alternative to steps 2-3: 2-Methylcitrate <=> (Z)-But-2-ene-1,2,3-tricarboxylate. 2-Methylcitrate <=> (Z)-But-2-ene-1,2,3-tricarboxylate + H2O (R04424, EC 4.2.1.79). Catalysed by 2-methylcitrate dehydratase: prpD (L085_21240).
4. (Z)-But-2-ene-1,2,3-tricarboxylate <=> (2S,3R)-3-Hydroxybutane-1,2,3-tricarboxylate. (2S,3R)-3-Hydroxybutane-1,2,3-tricarboxylate <=> (Z)-But-2-ene-1,2,3-tricarboxylate + H2O (R04425, EC 4.2.1.99). Catalysed by aconitate hydratase 2 / 2-methylisocitrate dehydratase: L085_07940; aconitate hydratase A / 2-methylisocitrate dehydratase: L085_15475.
5. (2S,3R)-3-Hydroxybutane-1,2,3-tricarboxylate <=> Succinate. (2S,3R)-3-Hydroxybutane-1,2,3-tricarboxylate <=> Pyruvate + Succinate (R00409, EC 4.1.3.30). Catalysed by isocitrate/methylisocitrate lyase: L085_05895; methylisocitrate lyase: prpB (L085_21250).
6. Succinate <=> Fumarate. Reaction R02164 (sdhA, sdhB, sdhC, sdhD, L085_02285, L085_02290, L085_02295, L085_02300), as in step 8 of module M00009.
7. Fumarate <=> (S)-Malate. Reaction R01082 (L085_07880, fumC), as in step 9 of module M00009.
8. (S)-Malate <=> Oxaloacetate. Reaction R00342 (L085_02030, L085_06315), as in step 10 of module M00009. Alternatively: Reaction R00361 (L085_20935), as in step 10 of module M00009.

Shikimate pathway, phosphoenolpyruvate + erythrose-4P => chorismate (module M00022, complete in this genome)
1. Phosphoenolpyruvate + D-Erythrose 4-phosphate <=> 2-Dehydro-3-deoxy-D-arabino-heptonate 7-phosphate. Phosphoenolpyruvate + D-Erythrose 4-phosphate + H2O <=> 2-Dehydro-3-deoxy-D-arabino-heptonate 7-phosphate + Orthophosphate (R01826, EC 2.5.1.54). Catalysed by 3-deoxy-7-phosphoheptulonate synthase: L085_00040, L085_13470, L085_17760, L085_22185.
2. 2-Dehydro-3-deoxy-D-arabino-heptonate 7-phosphate <=> 3-Dehydroquinate. 2-Dehydro-3-deoxy-D-arabino-heptonate 7-phosphate <=> 3-Dehydroquinate + Orthophosphate (R03083, EC 4.2.3.4). Catalysed by 3-dehydroquinate synthase: aroB (L085_03055).
3. 3-Dehydroquinate <=> 3-Dehydroshikimate. 3-Dehydroquinate <=> 3-Dehydroshikimate + H2O (R03084, EC 4.2.1.10). Catalysed by 3-dehydroquinate dehydratase II: L085_06335.
4. 3-Dehydroshikimate <=> Shikimate. Shikimate + NADP+ <=> 3-Dehydroshikimate + NADPH + H+ (R02413, EC 1.1.1.25). Catalysed by shikimate dehydrogenase: aroE (L085_02570).
5. Shikimate <=> Shikimate 3-phosphate. ATP + Shikimate <=> ADP + Shikimate 3-phosphate (R02412, EC 2.7.1.71). Catalysed by shikimate kinase: aroK (L085_03060), aroL (L085_23680).
6. Shikimate 3-phosphate <=> 5-O-(1-Carboxyvinyl)-3-phosphoshikimate. Phosphoenolpyruvate + Shikimate 3-phosphate <=> Orthophosphate + 5-O-(1-Carboxyvinyl)-3-phosphoshikimate (R03460, EC 2.5.1.19). Catalysed by 3-phosphoshikimate 1-carboxyvinyltransferase: L085_20030.
7. 5-O-(1-Carboxyvinyl)-3-phosphoshikimate <=> Chorismate. 5-O-(1-Carboxyvinyl)-3-phosphoshikimate <=> Chorismate + Orthophosphate (R01714, EC 4.2.3.5). Catalysed by chorismate synthase: L085_11275.

NAD biosynthesis, aspartate => quinolinate => NAD (module M00115, complete in this genome)
1. L-Aspartate <=> Iminoaspartate. L-Aspartate + Oxygen <=> Iminoaspartate + Hydrogen peroxide (R00481, EC 1.4.3.16). Catalysed by L-aspartate oxidase: L085_09735. Alternatively: L-Aspartate + NAD+ <=> Iminoaspartate + NADH + H+ (R07410, EC 1.4.1.21). Catalysed by aspartate dehydrogenase: L085_08165. Alternatively: L-Aspartate + NADP+ <=> Iminoaspartate + NADPH + H+ (R07407, EC 1.4.1.21). Catalysed by aspartate dehydrogenase: L085_08165.
2. Iminoaspartate <=> Quinolinate. Quinolinate + 2 H2O + Orthophosphate <=> Iminoaspartate + Glycerone phosphate (R04292, EC 2.5.1.72). Catalysed by quinolinate synthase: L085_22210.
3. Quinolinate <=> Nicotinate D-ribonucleotide. Nicotinate D-ribonucleotide + Diphosphate + CO2 <=> Quinolinate + 5-Phospho-alpha-D-ribose 1-diphosphate (R03348, EC 2.4.2.19). Catalysed by nicotinate-nucleotide pyrophosphorylase (carboxylating): L085_00430.
4. Nicotinate D-ribonucleotide <=> Deamino-NAD+. ATP + Nicotinate D-ribonucleotide <=> Diphosphate + Deamino-NAD+ (R03005, EC 2.7.7.1, 2.7.7.18). Catalysed by nicotinate-nucleotide adenylyltransferase: nadD (L085_22585); HTH-type transcriptional regulator, transcriptional repressor of NAD biosynthesis genes: L085_00965.
5. Deamino-NAD+ <=> NAD+. ATP + Deamino-NAD+ + L-Glutamine + H2O <=> AMP + Diphosphate + NAD+ + L-Glutamate (R00257, EC 6.3.5.1). Catalysed by NAD+ synthase (glutamine-hydrolysing): L085_09860.

Pyridoxal phosphate biosynthesis, erythrose-4P => pyridoxal-P (module M00124, complete in this genome)
1. D-Erythrose 4-phosphate <=> 4-Phospho-D-erythronate. D-Erythrose 4-phosphate + NAD+ + H2O <=> 4-Phospho-D-erythronate + NADH + H+ (R01825, EC 1.2.1.72). Catalysed by D-erythrose 4-phosphate dehydrogenase: L085_08255.
2. 4-Phospho-D-erythronate <=> 2-Oxo-3-hydroxy-4-phosphobutanoate. 4-Phospho-D-erythronate + NAD+ <=> 2-Oxo-3-hydroxy-4-phosphobutanoate + NADH + H+ (R04210, EC 1.1.1.290). Catalysed by erythronate-4-phosphate dehydrogenase: L085_11425.
3. 2-Oxo-3-hydroxy-4-phosphobutanoate <=> O-Phospho-4-hydroxy-L-threonine. O-Phospho-4-hydroxy-L-threonine + 2-Oxoglutarate <=> 2-Oxo-3-hydroxy-4-phosphobutanoate + L-Glutamate (R05085, EC 2.6.1.52). Catalysed by phosphoserine aminotransferase: L085_20035.
4. O-Phospho-4-hydroxy-L-threonine <=> 2-Amino-3-oxo-4-phosphonooxybutyrate. O-Phospho-4-hydroxy-L-threonine + NAD+ <=> 2-Amino-3-oxo-4-phosphonooxybutyrate + NADH + H+ (R05681, EC 1.1.1.262). Catalysed by 4-hydroxythreonine-4-phosphate dehydrogenase: pdxA (L085_00700).
5. 2-Amino-3-oxo-4-phosphonooxybutyrate <=> 3-Amino-2-oxopropyl phosphate. 2-Amino-3-oxo-4-phosphonooxybutyrate <=> 3-Amino-2-oxopropyl phosphate + CO2 (R07406, EC 1.1.1.262). Catalysed by 4-hydroxythreonine-4-phosphate dehydrogenase: pdxA.
6. 3-Amino-2-oxopropyl phosphate <=> Pyridoxine phosphate. 3-Amino-2-oxopropyl phosphate + 1-Deoxy-D-xylulose 5-phosphate <=> Pyridoxine phosphate + Orthophosphate + 2 H2O (R05838, EC 2.6.99.2). Catalysed by pyridoxine 5-phosphate synthase: L085_09790.
7. Pyridoxine phosphate <=> Pyridoxal phosphate. Pyridoxine phosphate + Oxygen <=> Hydrogen peroxide + Pyridoxal phosphate (R00278, EC 1.4.3.5). Catalysed by pyridoxamine 5'-phosphate oxidase: L085_17525.

UDP-MurNAc biosynthesis, Fru-6P => UDP-MurNAc (module M00995, complete in this genome)
1. D-Fructose 6-phosphate <=> D-Glucosamine 6-phosphate. L-Glutamine + D-Fructose 6-phosphate <=> L-Glutamate + D-Glucosamine 6-phosphate (R00768, EC 2.6.1.16). Catalysed by glutamine---fructose-6-phosphate transaminase (isomerizing): L085_04475.
2. D-Glucosamine 6-phosphate <=> alpha-D-Glucosamine 1-phosphate. alpha-D-Glucosamine 1-phosphate <=> D-Glucosamine 6-phosphate (R02060, EC 5.4.2.10). Catalysed by phosphoglucosamine mutase: glmM (L085_01950).
3. alpha-D-Glucosamine 1-phosphate <=> N-Acetyl-alpha-D-glucosamine 1-phosphate. Acetyl-CoA + alpha-D-Glucosamine 1-phosphate <=> CoA + N-Acetyl-alpha-D-glucosamine 1-phosphate (R05332, EC 2.3.1.157). Catalysed by bifunctional UDP-N-acetylglucosamine pyrophosphorylase / glucosamine-1-phosphate N-acetyltransferase: glmU (L085_04470).
4. N-Acetyl-alpha-D-glucosamine 1-phosphate <=> UDP-N-acetyl-alpha-D-glucosamine. UTP + N-Acetyl-alpha-D-glucosamine 1-phosphate <=> Diphosphate + UDP-N-acetyl-alpha-D-glucosamine (R00416, EC 2.7.7.23). Catalysed by bifunctional UDP-N-acetylglucosamine pyrophosphorylase / glucosamine-1-phosphate N-acetyltransferase: glmU.
5. UDP-N-acetyl-alpha-D-glucosamine <=> UDP-N-acetyl-3-(1-carboxyvinyl)-D-glucosamine. Phosphoenolpyruvate + UDP-N-acetyl-alpha-D-glucosamine <=> UDP-N-acetyl-3-(1-carboxyvinyl)-D-glucosamine + Orthophosphate (R00660, EC 2.5.1.7). Catalysed by UDP-N-acetylglucosamine 1-carboxyvinyltransferase: L085_06630.
6. UDP-N-acetyl-3-(1-carboxyvinyl)-D-glucosamine <=> UDP-N-acetylmuramate. UDP-N-acetylmuramate + NAD+ <=> UDP-N-acetyl-3-(1-carboxyvinyl)-D-glucosamine + NADH + H+ (R03191, EC 1.3.1.98). Catalysed by UDP-N-acetylmuramate dehydrogenase: L085_05720. Alternatively: UDP-N-acetylmuramate + NADP+ <=> UDP-N-acetyl-3-(1-carboxyvinyl)-D-glucosamine + NADPH + H+ (R03192, EC 1.3.1.98). Catalysed by UDP-N-acetylmuramate dehydrogenase: L085_05720.
